# De Novo Triacylglycerol Biosynthesis TG(20:0/a-17:0/16:0) (SMP0140619, PW142287)

Organism: Mus musculus
Category: Metabolite Pathway / Metabolic
Propagated by homology from PW034890

## Description
A triglyceride (TG, triacylglycerol, TAG, or triacylglyceride) is an ester derived from glycerol and three fatty acids. Triglycerides are the main constituents of body fat in humans and other animals, as well as vegetable fat. They are also present in the blood to enable the bidirectional transference of adipose fat and blood glucose from the liver, and are a major component of human skin oils. (Wikipedia) De novo biosynthesis of triglycerides is also known as the phosphatidic acid pathway, and it is mainly associated with the liver and adipose tissue. All membrane-localized enzymes are coloured dark green in the image. First, dihydroxyacetone phosphate (or glycerone phosphate) from glycolysis is used by the cytosolic enzyme glycerol-3-phosphate dehydrogenase [NAD(+)] to synthesize sn-glycerol 3-phosphate. Second, the mitochondrial outer membrane enzyme glycerol-3-phosphate acyltransferase esterifies an acyl-group to the sn-1 position of sn-glycerol 3-phosphate to form 1-acyl-sn-glycerol 3-phosphate (lysophosphatidic acid or LPA). The next three steps are localized to the endoplasmic reticulum membrane. The enzyme 1-acyl-sn-glycerol-3-phosphate acyltransferase converts LPA into phosphatidic acid (1,2-diacyl-sn-glycerol 3-phosphate) by esterifying an acyl-group to the sn-2 position of the glycerol backbone. Next, magnesium-dependent phosphatidate phosphatase catalyzes the conversion of phosphatidic acid into diacylglycerol. Last, the enzyme diacylglycerol O-acyltransferase synthesizes triacylglycerol from diacylglycerol and a fatty acyl-CoA.

## Reactions among these elements
1. Dihydroxyacetone phosphate + NADH => Glycerol 3-phosphate + NAD; catalysed by Glycerol-3-phosphate dehydrogenase [NAD(+)], cytoplasmic (Gpd1)
2. Eicosanoyl-CoA + Glycerol 3-phosphate => Coenzyme A + LysoPA(20:0/0:0); catalysed by Glycerol-3-phosphate acyltransferase (Gpam)
3. LysoPA(20:0/0:0) + Anteisoheptadecanoyl-CoA => Coenzyme A + PA(20:0/a-17:0); catalysed by 1-Acyl-sn-glycerol-3-phosphate acyltransferase (Agpat2)
4. PA(20:0/a-17:0) + Water => DG(20:0/a-17:0/0:0) + Phosphate; catalysed by Phosphatidate phosphatase (Lpin1)

## Proteins
Glycerol-3-phosphate dehydrogenase [NAD(+)], cytoplasmic (Gpd1, P13707); Glycerol-3-phosphate dehydrogenase [NAD(+)], cytoplasmic (Gpd1, Q5DTS5); Glycerol-3-phosphate acyltransferase; 1-acyl-sn-glycerol-3-phosphate acyltransferase

## Genes in the diagram
Gpam, Agpat1, Lpin1, Dgat1

## Metabolites
Anteisoheptadecanoyl-CoA; Coenzyme A; DG(20:0/a-17:0/0:0); Dihydroxyacetone phosphate; Eicosanoyl-CoA; Glycerol 3-phosphate; Hydrogen Ion; LysoPA(20:0/0:0); NAD; NADH; PA(20:0/a-17:0); Phosphate; TG(20:0/a-17:0/16:0); Water

## References
PMID 3027100, PMID 3755721, PMID 3015943, PMID 1721057, PMID 16682971, PMID 16141072, PMID 9299423, PMID 14656967, PMID 15367102, PMID 11792863, PMID 11138012, PMID 9789033